filtered-Reactions.tbl (DriesClose/Validation-PaRMMoSaHN): UDP-N-acetyl-D-glucosamine biosynthesis II
Organism: an organism or community that the file does not name
12 reactions and 6 genes.

1. ATP:D-glucose 6-phosphotransferase (rxn00216_c0), EC 2.7.1.1, 2.7.1.2
   D-Glucose + ATP => H+ + ADP + D-glucose-6-phosphate  (cytosol)
   Genes: KDHFCO_11945

2. D-glucose-6-phosphate aldose-ketose-isomerase (rxn00558_c0), EC 5.3.1.9
   D-glucose-6-phosphate <=> D-fructose-6-phosphate  (cytosol)
   Genes: KDHFCO_12730

3. L-glutamine:D-fructose-6-phosphate isomerase (deaminating) (rxn00555_c0), EC 2.6.1.16, 5.3.1.19
   L-Glutamine + D-fructose-6-phosphate <=> L-Glutamate + D-Glucosamine phosphate  (cytosol)
   Genes: KDHFCO_07875

4. L-glutamine:D-fructose-6-phosphate isomerase (deaminating) (rxn15064_c0), EC 2.6.1.16, 5.3.1.19
   L-Glutamine + 6-O-phosphonato-beta-D-fructofuranose <=> L-Glutamate + D-Glucosamine phosphate  (cytosol)
   Genes: KDHFCO_07875

5. Acetyl-CoA:D-glucosamine-6-phosphate N-acetyltransferase (rxn01483_c0), EC 2.3.1.4
   Acetyl-CoA + D-Glucosamine phosphate => H+ + CoA + N-Acetyl-D-glucosamine 6-phosphate  (cytosol)
   Genes: KDHFCO_00630

6. N-Acetyl-D-glucosamine 1-phosphate 1,6-phosphomutase (rxn01505_c0), EC 5.4.2.3, 2.7.5.2
   N-Acetyl-D-glucosamine 6-phosphate <=> N-Acetyl-D-glucosamine1-phosphate  (cytosol)
   Genes: KDHFCO_02345

7. UTP:N-acetyl-alpha-D-glucosamine-1-phosphate uridylyltransferase (rxn00293_c0), EC 2.7.7.23
   UTP + N-Acetyl-D-glucosamine1-phosphate <=> PPi + UDP-N-acetylglucosamine  (cytosol)
   Genes: KDHFCO_10725

8. beta-D-Glucose 6-phosphate ketol-isomerase (rxn02380_c0), EC 5.3.1.9
   beta-D-Glucose 6-phosphate <=> D-fructose-6-phosphate  (cytosol)
   Genes: KDHFCO_12730

9. alpha-D-Glucose 6-phosphate ketol-isomerase (rxn01977_c0), EC 5.3.1.9
   D-glucose-6-phosphate <=> beta-D-Glucose 6-phosphate  (cytosol)
   Genes: KDHFCO_12730

10. ATP:beta-D-glucose 6-phosphotransferase (rxn01169_c0), EC 2.7.1.1, 2.7.1.2
   beta-D-Glucose + ATP => H+ + ADP + beta-D-Glucose 6-phosphate  (cytosol)
   Genes: KDHFCO_11945

11. ATP:alpha-D-glucose 6-phosphotransferase (rxn15249_c0), EC 2.7.1.1, 2.7.1.2
   ATP + ALPHA-D-GLUCOSE => H+ + ADP + 6-O-phosphonato-alpha-D-glucopyranose  (cytosol)
   Genes: KDHFCO_11945

12. alpha-D-Glucose 6-phosphate ketol-isomerase (rxn15364_c0), EC 5.3.1.9
   6-O-phosphonato-alpha-D-glucopyranose <=> 6-O-phosphonato-beta-D-fructofuranose  (cytosol)
   Genes: KDHFCO_12730